Mycolic acid biosynthesis - Sinorhizobium meliloti Rm41
KEGG pathway smi00074
Organism: Sinorhizobium meliloti Rm41 (Prokaryotes > Bacteria > Alphaproteobacteria > Sinorhizobium)
Projected from a reference pathway through KEGG orthologs, so not all of it need apply to this organism.
Class: Metabolism > Lipid metabolism

Mycolic acids are alpha-alkyl, beta-hydroxy long-chain fatty acids, which are essential components of the cell walls of mycobacteria and related bacteria such as Nocardia and Rhodococcus. The structures of mycolic acids are composed of a meromycolic chain and an alpha-branch. Functional groups and carbon chain lengths vary depending on the genus, species and strain levels of bacteria. Corynebacteria also synthesize mycolic acids, called corynomycolic acids, which are shorter and less modified than mycobacterial mycolic acids. In mycobacteria, the biosynthetic pathway starts with de novo synthesis and elongation of fatty acids by FAS I and FAS II, respectively. FAS II products undergo further elongation, desaturation and modification to produce meromycolic acids, while carboxylation of very-long-chain acyl-CoA further elongated by FAS I yields carboxyacyl-CoA (alpha-branch). Mycolic beta-ketoester formed by condensation of the activated meromycolic chain and the carboxylated acyl chain, upon reduction, leads to the mature mycolate, TMM (trehalose monomycolate). Mycolyltransferase (Ag85) then catalyzes the transfer of a mycolate from TMM to the cell wall arabinogalactan and to other TMMs to form mAGP and TDM (trehalose dimycolate), respectively.

## Reactions
- Acetyl-CoA => Malonyl-CoA. ATP + Acetyl-CoA + HCO3- <=> ADP + Orthophosphate + Malonyl-CoA (R00742, EC 6.4.1.2). Catalysed by acetyl-CoA/propionyl-CoA/long-chain acyl-CoA carboxylase, biotin carboxylase, biotin carboxyl carrier protein: bccA (BN406_06793).
- Malonyl-CoA + Acyl-carrier protein => Malonyl-[acyl-carrier protein]. Malonyl-CoA + Acyl-carrier protein <=> CoA + Malonyl-[acyl-carrier protein] (R01626, EC 2.3.1.39). Catalysed by [acyl-carrier-protein] S-malonyltransferase: fabD (BN406_00877).
- Very-long-chain acyl-CoA => Very-long-chain alpha-carboxyacyl-CoA. ATP + Very-long-chain acyl-CoA + HCO3- <=> ADP + Orthophosphate + Very-long-chain alpha-carboxyacyl-CoA (R13256, EC 6.4.1.-). Catalysed by acetyl-CoA/propionyl-CoA/long-chain acyl-CoA carboxylase, biotin carboxylase, biotin carboxyl carrier protein: bccA.
- Apo-[acyl-carrier protein] => Acyl-carrier protein. CoA + Apo-[acyl-carrier protein] <=> Adenosine 3',5'-bisphosphate + Acyl-carrier protein (R01625, EC 2.7.8.7). Catalysed by holo-[acyl-carrier protein] synthase: acpS (BN406_00805).

## Other genes on the map
- BN406_00879: unnamed protein product [K02078]
- BN406_02135: unnamed protein product [K02078]
- BN406_05985: hypothetical protein [K02078]
- BN406_06019: unnamed protein product [K02078]
- BN406_06109: hypothetical protein [K02078]
